# Cardiolipin Biosynthesis CL(16:0/18:0/18:2(9Z,12Z)/18:2(9Z,12Z)) (SMP0098423, PW099446)

Organism: Drosophila melanogaster
Category: Metabolic

## Reactions
1. NADH + Dihydroxyacetone phosphate + Hydrogen Ion => NAD + Glycerol 3-phosphate; enzyme: Glycerol-3-phosphate dehydrogenase [NAD(+)], cytoplasmic (Gpdh)
2. Palmityl-CoA + Glycerol 3-phosphate => Coenzyme A + LPA(16:0/0:0); enzyme: BcDNA.GH07066 (mino)
3. Stearoyl-CoA + LPA(16:0/0:0) => Coenzyme A + PA(16:0/18:0); enzyme: 1-acyl-sn-glycerol-3-phosphate acyltransferase (Agpat1)
4. Transport: PA(16:0/18:0) [Mitochondrial Outer Membrane] => PA(16:0/18:0) [Mitochondrial Inner Membrane]
5. Cytidine triphosphate + PA(16:0/18:0) => CDP-DG(16:0/18:0) + Pyrophosphate; enzyme: Phosphatidate cytidylyltransferase (CdsA-RA); EC 2.7.7.41
6. CDP-DG(16:0/18:0) + Glycerol 3-phosphate => Cytidine monophosphate + PGP(16:0/18:0); enzyme: CDP-diacylglycerol--glycerol-3-phosphate 3-phosphatidyltransferase (PL D); EC 2.7.8.5
7. Water + PGP(16:0/18:0) => PG(16:0/18:0) + Phosphate; enzyme: Phosphatidylglycerophosphatase and protein-tyrosine phosphatase 1 (PTPMT1)
8. CDP-DG(18:2(9Z,12Z)/18:2(9Z,12Z)) + PG(16:0/18:0) => Cytidine monophosphate + CL(16:0/18:0/18:2(9Z,12Z)/18:2(9Z,12Z)); enzyme: Probable cardiolipin synthase (CMP-forming) (CLS)

## Linked pathways
Glycolysis via Dihydroxyacetone phosphate

## Proteins
Phosphatidate cytidylyltransferase (CdsA-RA, B6IDT4); BcDNA.GH07066 (mino, Q9Y137); 1-acyl-sn-glycerol-3-phosphate acyltransferase (Agpat1, Q9VYJ4); Glycerol-3-phosphate dehydrogenase [NAD(+)], cytoplasmic (Gpdh, Q9VML0); CDP-diacylglycerol--glycerol-3-phosphate 3-phosphatidyltransferase (PL D, Q9VE36); Phosphatidylglycerophosphatase and protein-tyrosine phosphatase 1 (PTPMT1, Q9VCI6); Probable cardiolipin synthase (CMP-forming) (CLS, Q9VBN4)

## Metabolites
CDP-DG(16:0/18:0); CDP-DG(18:2(9Z,12Z)/18:2(9Z,12Z)); CL(16:0/18:0/18:2(9Z,12Z)/18:2(9Z,12Z)); Coenzyme A; Cytidine monophosphate; Cytidine triphosphate; Dihydroxyacetone phosphate; Glycerol 3-phosphate; Hydrogen Ion; LPA(16:0/0:0); NAD; NADH; PA(16:0/18:0); PG(16:0/18:0); PGP(16:0/18:0); Palmityl-CoA; Phosphate; Pyrophosphate; Stearoyl-CoA; Water

## Description
Cardiolipin (CL) is an important component of the inner mitochondrial membrane where it constitutes about 20% of the total lipid composition. It is essential for the optimal function of numerous enzymes that are involved in mitochondrial energy metabolism (Wikipedia). Cardiolipin biosynthesis occurs mainly in the mitochondria, but there also exists an alternative synthesis route for CDP-diacylglycerol that takes place in the endoplasmic reticulum. This second route may supplement this pathway. All membrane-localized enzymes are coloured dark green in the image. First, dihydroxyacetone phosphate (or glycerone phosphate) from glycolysis is used by the cytosolic enzyme glycerol-3-phosphate dehydrogenase [NAD(+)] to synthesize sn-glycerol 3-phosphate. Second, the mitochondrial outer membrane enzyme glycerol-3-phosphate acyltransferase esterifies an acyl-group to the sn-1 position of sn-glycerol 3-phosphate to form 1-acyl-sn-glycerol 3-phosphate (lysophosphatidic acid or LPA). Third, the enzyme 1-acyl-sn-glycerol-3-phosphate acyltransferase converts LPA into phosphatidic acid (PA or 1,2-diacyl-sn-glycerol 3-phosphate) by esterifying an acyl-group to the sn-2 position of the glycerol backbone. PA is then transferred to the inner mitochondrial membrane to continue cardiolipin synthesis. Fourth, magnesium-dependent phosphatidate cytidylyltransferase catalyzes the conversion of PA into CDP-diacylglycerol. Fifth, CDP-diacylglycerol--glycerol-3-phosphate 3-phosphatidyltransferase synthesizes phosphatidylglycerophosphate (PGP). Sixth, phosphatidylglycerophosphatase and protein-tyrosine phosphatase dephosphorylates PGP to form phosphatidylglycerol (PG). Last, cardiolipin synthase catalyzes the synthesis of cardiolipin by transferring a phosphatidyl group from a second CDP-diacylglycerol to PG. It requires a divalent metal cation cofactor.